blankName (saracardoso/Metabolic_Models): Serotonin and melatonin biosynthesis
Organism: Homo sapiens
13 reactions and 29 genes.

- O2 + tetrahydrobiopterin + tryptophan -> 4alpha-hydroxytetrahydrobiopterin + 5-hydroxy-L-tryptophan in the cytosol. MAR04537 (EC 1.14.16.4), encoded by TPH1 or TPH2.
- 5-hydroxy-L-tryptophan + H+ -> CO2 + serotonin in the cytosol. MAR04545 (EC 4.1.1.28), encoded by DDC. PMID 11513473.
- acetyl-CoA + serotonin -> CoA + H+ + N-acetyl-serotonin in the cytosol. MAR04546 (EC 2.3.1.87), encoded by AANAT.
- N-acetyl-serotonin + SAM -> H+ + melatonin + SAH in the cytosol. MAR04547 (EC 2.1.1.4), encoded by ASMT.
- 6-hydroxymelatonin + H+ <-> hydroxide + melatonin in the cytosol. MAR04548 (EC 1.14.14.1), encoded by CYP1B1 or CYP1A1 or CYP1A2. PMID 12044950.
- hydroxide + melatonin -> melatonin radical in the cytosol. MAR04552, no gene assigned. PMID 12044950. Closed in the default model.
- melatonin + O2 -> formyl-N-acetyl-5-methoxykynurenamine in the cytosol. MAR04550 (EC 1.13.11.52), encoded by IDO1 or IDO2. PMID 12044950, 12044950. Closed in the default model.
- H2O + O2 + serotonin -> 5-hydroxyindoleacetaldehyde + H+ + H2O2 + NH3 in the cytosol. MAR04558 (EC 1.4.3.4), encoded by MAOB or MAOA.
- 5-hydroxyindoleacetaldehyde + H2O + NAD+ -> 5-hydroxyindoleacetate + 2 H+ + NADH in the cytosol. MAR04559 (EC 1.2.1.3), encoded by ALDH3A2 or ALDH2 or ALDH1B1 or ALDH9A1 or ALDH7A1. PMID 8155713, 8605195. Closed in the default model.
- 5-hydroxyindoleacetaldehyde + H2O + O2 -> 5-hydroxyindoleacetate + H+ + H2O2 in the cytosol. MAR04560 (EC 1.2.3.1), encoded by AOX1. PMID 11569919, 16143537.
- 5-hydroxyindoleacetaldehyde + H+ + NADPH <-> 5-hydroxytryptophol + NADP+ in the cytosol. MAR04561 (EC 1.1.1.1), encoded by ADHFE1 or ADH6 or ADH1A or ADH7 or ADH1B or ADH5 or ADH4 or ADH1C. PMID 10336614, 10336614, 10336614.
- 5-hydroxytryptophol + SAM -> 5-methoxytryptophol + H+ + SAH in the cytosol. MAR04563 (EC 2.1.1.6), encoded by COMT or LRRC51 or TOMT. PMID 7743212, 11821057.
- cyclic-3-hydroxymelatonin + H2O -> hydroxide + melatonin radical in the cytosol. MAR04553, no gene assigned. PMID 12044950. Closed in the default model.